L-ascorbate biosynthesis IV (animals, D-glucuronate pathway) in Clostridium acetobutylicum ATCC 824
Subsystem of Generated from BioCyc Pathway/Genome Database (ErlonMendes/Engenharia-Quimica-MATLAB), a genome-scale metabolic model of Clostridium acetobutylicum ATCC 824. It holds 5 reactions.

1. GLO
   oxygen + L-gulono-1,4-lactone => L-xylo-hex-3-ulono-1,4-lactone + hydrogen peroxide  (CCO-CYTOSOL)

2. RXN-8784
   L-xylo-hex-3-ulono-1,4-lactone => H+ + L-ascorbate  (CCO-CYTOSOL)

3. L-Gulonate:NADP+ 6-oxidoreductase, EC 1.1.1.19
   aldehydo-D-glucuronate + NADPH + H+ => L-gulonate + NADP+  (CCO-CYTOSOL)

4. UDP-glucuronate glucuronohydrolase, EC 3.2.1.-
   UDP-alpha-D-glucuronate + H2O => D-glucopyranuronate + H+ + UDP  (CCO-CYTOSOL)

5. L-Gulono-1,4-lactone lactonohydrolase, EC 3.1.1.17
   L-gulono-1,4-lactone + H2O => L-gulonate + H+  (CCO-CYTOSOL)